Exchange and demand reactions in Staphylococcus cohnii
Subsystem of 29382.24 (emmamglass/PATHGENN), a genome-scale metabolic model of Staphylococcus cohnii. It holds 42 reactions.

Boundary reactions, extracellular, both ways: Riboflavin; Pyridoxol; L-Proline; L-Isoleucine; L-Arginine; L-Methionine; L-Tyrosine; L-Valine; L-Leucine; L-Lysine; Fe2+; HYXN; Mn2+; L-Cysteine; L-Glutamate; Nicotinamide; L-Tryptophan; Phosphate; Na+; Co2+; K+; Ca2+; BIOT; Mg; PAN; L-Histidine; Cl-; Folate; L-Alanine; L-Asparagine; L-Aspartate; L-Glutamine; Glycine; L-Phenylalanine; L-Serine; L-Threonine; D-Glucose.
Boundary reactions, cytosol, leaves the system: Biomass.
Boundary reactions, cytosol, both ways: H2O2; Nitrate; H2S2O3; Allophanate.